Alanine, aspartate and glutamate metabolism in Levilactobacillus parabrevis ATCC 53295
Subsystem of Lactobacillus parabrevis ATCC 53295 (Tjmoutinho/Lactobacillus), a genome-scale metabolic model of Levilactobacillus parabrevis ATCC 53295. It holds 9 reactions and 8 genes.
The model file names no subsystems; reactions are grouped by the subsystem or pathway that their identifiers have in BiGG, VMH, KEGG or MetaCyc, so a group may be only a fragment of its pathway.

- H2O + NADP + 4-Oxobutanoate -> NADPH + Succinate + 2 H+ in the cytosol. Succinate-semialdehyde:NADP+ oxidoreductase (EC 1.2.1.16, 1.2.1.79), encoded by 1267003_._4_._peg_._2416.
- H2O + N-Acetyl-L-aspartate <-> Acetate + L-Aspartate in the cytosol. N-Acetyl-L-aspartate amidohydrolase (EC 3.5.1.15), encoded by 1267003_._4_._peg_._1196.
- H2O + ATP + L-Aspartate + L-Glutamine -> PPi + AMP + L-Glutamate + 2 H+ + L-Asparagine in the cytosol. L-aspartate:L-glutamine amido-ligase (AMP-forming) (EC 6.3.5.4), encoded by 1267003_._4_._peg_._482.
- ATP + NH3 + L-Glutamate -> ADP + Phosphate + L-Glutamine + H+ in the cytosol. L-Glutamate:ammonia ligase (ADP-forming) (EC 6.3.1.2), encoded by 1267003_._4_._peg_._1494.
- 2-Oxoglutarate + L-Aspartate <-> L-Glutamate + Oxaloacetate in the cytosol. L-Aspartate:2-oxoglutarate aminotransferase (EC 2.6.1.1), encoded by 1267003_._4_._peg_._635.
- H2O + L-Asparagine -> NH3 + L-Aspartate in the cytosol. L-Asparagine amidohydrolase (EC 3.5.1.1, 3.5.1.38), encoded by 1267003_._4_._peg_._1120.
- ATP + NH3 + L-Aspartate -> PPi + AMP + 2 H+ + L-Asparagine in the cytosol. L-Aspartate:ammonia ligase (AMP-forming) (EC 6.3.1.1, 6.3.5.4), encoded by 1267003_._4_._peg_._858.
- H2O + NAD + 4-Oxobutanoate -> NADH + Succinate + 2 H+ in the cytosol. Succinate-semialdehyde:NAD+ oxidoreductase (EC 1.2.1.16, 1.2.1.24), encoded by 1267003_._4_._peg_._2416.
- H2O + 2 ATP + CO2 + NH3 <-> 2 ADP + Phosphate + 3 H+ + Carbamoylphosphate in the cytosol. Carbon-dioxide:ammonia ligase (ADP-forming,carbamate-phosphorylating) (EC 6.3.4.16, 6.3.4.16-), encoded by 1267003_._4_._peg_._404.